One subsystem of 1122921.3 (emmamglass/ProbioticsAndWomensHealth), a genome-scale metabolic model of Paenibacillus massiliensis 2301065 = DSM 16942: 20 reactions and 52 genes.
The model file names no subsystems; reactions are grouped by the subsystem or pathway that their identifiers have in BiGG, VMH, KEGG or MetaCyc, so a group may be only a fragment of its pathway.
The model names genes by KEGG entries, such as smu:SMU_1492. These are probably homologs, not this organism's own genes.

1. Protein-N(pai)-phosphohistidine:sugar N(pai)-phosphotransferase, EC 2.7.1.69
   beta-Lactose + Protein N-pros-phosphohistidine <-> Lactose-6-phosphate + Protein histidine  (cytosol)
   Genes: smu:SMU_1492 or lct:BI355_2124 or eat:EAT1b_1051 or ser:SERP1790 or spat:A0O21_01305 or lca:LSEI_A05 or erm:EYR00_14535 or str:Sterm_3458 or dpm:FNV33_06650 or cac:CA_C2965 or cbv:U729_2187 or lde:LDBND_1645

2. Lactose galactohydrolase, EC 3.2.1.108
   H2O + beta-Lactose <-> beta D-Galactose + ALPHA-D-GLUCOSE  (cytosol)
   Genes: paeh:H70357_13430 or ttf:THTE_2820 or pdh:B9T62_08105 or ega:AL523_00795 or pod:PODO_07720 or lrs:PX52LOC_03356 or fmg:HYN48_03960 or kpnk:BN49_2708 or pkb:B4V02_23960 or grc:GI584_08315 or pmw:B2K_29645 or pbj:VN24_18175 or cbei:LF65_01612 or gym:GYMC10_2667 or fgg:FSB75_17425

3. Sucrose Alpha-Glucohydrolase, EC 3.2.1.10, 3.2.1.20, 3.2.1.26
   H2O + Sucrose <-> D-Fructose + ALPHA-D-GLUCOSE  (cytosol)
   Genes: cthd:CDO33_01910 or blau:DQQ01_00020 or laci:CW733_16145 or pnp:IJ22_49680 or hor:Hore_09480 or saca:FFV09_16835 or dco:SAMEA4475696_1400 or ppm:PPSC2_05550 or plen:EIM92_16015

4. Stachyose Fructohydrolase, EC 3.2.1.26
   Stachyose + H2O <-> Manninotriose + D-Fructose  (cytosol)
   Genes: cthd:CDO33_01910 or blau:DQQ01_00020 or ppm:PPSC2_05550 or plen:EIM92_16015

5. Raffinose Fructohydrolase, EC 3.2.1.26
   Melitose + H2O <-> Melibiose + D-Fructose  (cytosol)
   Genes: cthd:CDO33_01910 or blau:DQQ01_00020 or ppm:PPSC2_05550 or plen:EIM92_16015

6. Melibiose Galactohydrolase, EC 3.2.1.22
   H2O + Melibiose <-> alpha-D-Galactose + ALPHA-D-GLUCOSE  (cytosol)
   Genes: pgm:PGRAT_08050 or pta:HPL003_22225 or pxl:BS614_09090 or paea:R70723_29030

7. R06070, EC 3.2.1.-, 3.2.1.22
   H2O + Melitose <-> Sucrose + alpha-D-Galactose  (cytosol)
   Genes: pgm:PGRAT_08050 or pta:HPL003_22225 or pxl:BS614_09090 or paea:R70723_29030

8. R03634, EC 3.2.1.22
   H2O + Stachyose <-> Melitose + alpha-D-Galactose  (cytosol)
   Genes: pgm:PGRAT_08050 or pta:HPL003_22225 or pxl:BS614_09090 or paea:R70723_29030

9. Manninotriose Galactohydrolase, EC 3.2.1.22
   H2O + Manninotriose <-> Galactose + Melibiose  (cytosol)
   Genes: pgm:PGRAT_08050 or pta:HPL003_22225 or pxl:BS614_09090 or paea:R70723_29030

10. Galactosylglycerol Galactohydrolase, EC 3.2.1.22
   Galactosylglycerol + H2O <-> Glycerol + Galactose  (cytosol)
   Genes: pgm:PGRAT_08050 or pta:HPL003_22225 or pxl:BS614_09090 or paea:R70723_29030

11. Melibiitol Galactohydrolase, EC 3.2.1.22
   Melibiitol + H2O <-> Sorbitol + Galactose  (cytosol)
   Genes: pgm:PGRAT_08050 or pta:HPL003_22225 or pxl:BS614_09090 or paea:R70723_29030

12. Epimelibiose Galactohydrolase, EC 3.2.1.22
   Epimelibiose + H2O <-> D-Mannose + Galactose  (cytosol)
   Genes: pgm:PGRAT_08050 or pta:HPL003_22225 or pxl:BS614_09090 or paea:R70723_29030

13. 3-O-Alpha-D-Galactosyl-1D-Myo-Inositol Galactohydrolase, EC 3.2.1.22
   Galactinol + H2O <-> Galactose + L-Inositol  (cytosol)
   Genes: pgm:PGRAT_08050 or pta:HPL003_22225 or pxl:BS614_09090 or paea:R70723_29030

14. ATP:D-galactose 1-phosphotransferase, EC 2.7.1.6
   ATP + Galactose <-> D-Galactose 1-phosphate + ADP + H+  (cytosol)
   Genes: plen:EIM92_11070

15. UDPglucose:alpha-D-galactose-1-phosphate uridylyltransferase, EC 2.7.7.12
   UDP-glucose + D-Galactose 1-phosphate <-> UDP-galactose + Glucose-1-phosphate  (cytosol)
   Genes: pxl:BS614_26835

16. 4-epimerase, EC 5.1.3.2
   UDP-glucose <-> UDP-galactose  (cytosol)
   Genes: mdh:AYM39_00955 or ccro:CMC5_056710 or pnp:IJ22_15260 or mvd:AWU67_01945 or rul:UC8_06050 or pnp:IJ22_15270 or pot:E2E27_15480 or pkb:B4V02_06645

17. ATP:D-tagatose-6-phosphate 1-phosphotransferase, EC 2.7.1.11, 2.7.1.144, 2.7.1.56
   D-Tagatose 6-phosphate + ATP <-> D-Tagatose 1,6-biphosphate + ADP + H+  (cytosol)
   Genes: paih:ASL14_14350 or ppy:PPE_01700

18. CTP:D-Tagatose 6-phosphate 1-phosphotransferase, EC 2.7.1.11
   CTP + D-Tagatose 6-phosphate <-> H+ + CDP + D-Tagatose 1,6-biphosphate  (cytosol)
   Genes: ppy:PPE_01700

19. ITP:D-Tagatose 6-phosphate 1-phosphotransferase, EC 2.7.1.11
   ITP + D-Tagatose 6-phosphate <-> H+ + IDP + D-Tagatose 1,6-biphosphate  (cytosol)
   Genes: ppy:PPE_01700

20. UTP:D-Tagatose 6-phosphate 1-phosphotransferase, EC 2.7.1.11
   UTP + D-Tagatose 6-phosphate <-> UDP + H+ + D-Tagatose 1,6-biphosphate  (cytosol)
   Genes: ppy:PPE_01700

Subsystem: Galactose metabolism